One subsystem of Model Exported from COBRA Toolbox (emilpaulitz/PCM), a genome-scale metabolic model of Arabidopsis thaliana: 5 reactions and 10 genes.

1. L-tyrosine:2-oxoglutarate aminotransferase, EC 2.6.1.1, 2.6.1.9
   alpha-Ketoglutarate, 2-Oxoglutarate + H+, proton + L-Tyrosine <=> Glutamate + 3-(4-Hydroxyphenyl)pyruvate  (chloroplast)
   Genes: ASP5 [AT4G31990] or ASP3 [AT5G11520] or HISN6B [AT1G71920] or HPA1 [AT5G10330] or AAT [AT2G22250]

2. 4-hydroxyphenylpyruvate:oxygen oxidoreductase (hydroxylating,decarboxylating); 1.13.11.27
   O2, oxygen + 3-(4-Hydroxyphenyl)pyruvate => CO2, carbon dioxide + Homogentisate  (chloroplast)
   Genes: PDS1 [AT1G06570]

3. all-trans-nonaprenyl-diphosphate:homogentisate nonaprenyltransferase (decarboxylating); 2.5.1.117
   all-trans-Nonaprenyl diphosphate + Homogentisate <=> CO2, carbon dioxide + Diphosphate, Pyrophosphate + 3 H+, proton + 2-Methyl-6-solanyl-1,4-benzoquinol  (chloroplast)
   Genes: HST [AT3G11945]

4. geranylgeranyl-diphosphate:isopentenyl-diphosphate transtransferase (adding 5 isopentenyl units; 2.5.1.85
   3 H+, proton + 5 [PR0101] Isopentenyl_diphosphate + Geranylgeranyl_diphosphate => 5 Diphosphate, Pyrophosphate + all-trans-Nonaprenyl diphosphate  (chloroplast)
   Genes: SPS2 [AT1G17050] or SPS1 [AT1G78510]

5. S-adenosyl-L-methionine:2-methyl-6-solanyl-1,4-benzoquinol C3-methyltransferase, EC 2.1.1.295
   S-Adenosylmethionine + 2-Methyl-6-solanyl-1,4-benzoquinol => Adenosylhomocysteine + H+, proton + Plastoquinol-9  (chloroplast)
   Genes: APG1 [AT3G63410]

Genes: ASP5, ASP3, HISN6B, HPA1, AAT, SPS2, SPS1, APG1, HST, PDS1

Subsystem: Plastoquinone biosynthesis